AGORA2 Streptococcus mutans TCI 51: Reactions with no subsystem
Organism: Streptococcus mutans TCI 51
12 reactions and 14 genes.

reaction | equation | compartment | EC | gene rule | PMID
ATP synthase (four protons for one ATP) | ADP [cytosol] + 4 H+ [extracellular space] + phosphate [cytosol] => ATP [cytosol] + H2O [cytosol] + 3 H+ [cytosol] | several | 3.6.3.14 | unknown genes and K55_RS0106865 and unknown gene and K55_RS0106875 and (K55_RS0106860 or I6L88_RS02085 [WP_002262939.1]) and K55_RS0106880 and K55_RS0106870 | -
cytochrome oxidase bd (ubiquinol-8: 2 protons) | 2 H+ [cytosol] + 0.5 O2 [cytosol] + Ubiquinol-8 [cytosol] => H2O [cytosol] + 2 H+ [extracellular space] + Ubiquinone-8 [cytosol] | several | 1.10.3.14 | K55_RS0105255 and unknown genes and K55_RS0105250 and unknown genes | -
Fe2 NAD oxidoreductase | 2 Fe2+ + H+ + NAD+ <=> 2 Fe3+ + NADH | cytosol | - | K55_RS0102425 | -
bio1 | 0.0079397 10-Formyltetrahydrofolate + 0.0079397 2-Demethylmenaquinone 8 + 0.0079397 5-Methyltetrahydrofolate + 0.0079397 acyl carrier protein + 0.0018061 Peptidoglycan polymer (n subunits) + 0.0079397 Adenosylcobalamin + 0.0018061 Anteisoheptadecanoyllipoteichoic acid (n=24), linked, unsubstituted + 0.0018061 Anteisoheptadecanoyllipoteichoic acid (n=24), linked, N-acetyl-D-glucosamine + 0.0018061 Anteisoheptadecanoyllipoteichoic acid (n=24), linked, D-alanine substituted + 0.0018061 Anteisoheptadecanoyllipoteichoic acid (n=24), linked, glucose substituted + 0.26756 L-alanine + 0.0079397 S-Adenosyl-L-methionine + 0.1934 L-arginine + 0.14833 L-asparagine + 0.14833 L-aspartate + 41.2914 ATP + 0.0079397 calcium(2+) + 0.0079397 Chloride + 0.0085871 cardiolipin (tetraoctadecanoyl, n-C18:0) + 0.0085871 cardiolipin (14-methyl-hexadecanoyl, anteiso-C17) + 0.0085871 cardiolipin (15-methyl-hexadecanoyl, iso-C17) + 0.0079397 CoA + 0.0079397 Co2+ + 0.026124 CTP + 0.0079397 Cu2+ + 0.056954 L-cysteine + 0.017013 dATP + 0.0098639 dCTP + 0.0098639 dGTP + DNA replication + 0.017013 dTTP + 0.0079397 FAD + 0.0079397 Fe2+ + 0.0079397 Fe3+ + 0.261 L-glutamine + 0.261 L-glutamate + 0.40933 Glycine + 0.0018061 glycerol teichoic acid (n=45), linked, unsubstituted + 0.0018061 glycerol teichoic acid (n=45), linked, D-ala substituted + 0.0018061 glycerol teichoic acid (n=45), linked, glucose substituted + 0.0079397 Reduced glutathione + 0.042403 GTP + 41.257 H+ + 0.081948 L-histidine + 0.0018061 Isoheptadecanoyllipoteichoic acid (n=24), linked, unsubstituted + 0.0018061 Isoheptadecanoyllipoteichoic acid (n=24), linked, N-acetyl-D-glucosamine + 0.0018061 Isoheptadecanoyllipoteichoic acid (n=24), linked, D-alanine substituted + 0.0018061 Isoheptadecanoyllipoteichoic acid (n=24), linked, glucose substituted + 0.27043 L-isoleucine + 0.0079397 potassium + 0.34746 L-leucine + 0.3237 L-lysine + 0.1135 L-methionine + 0.0079397 magnesium + 0.0079397 Mn2+ + 0.0079397 Menaquinone 8 + 0.0079397 NAD+ + 0.0079397 NADP+ + 0.0085871 phosphatidylethanolamine (dioctadecanoyl, n-C18:0) + 0.0085871 Phosphatidylethanolamine (14-methyl-hexadecanoyl, anteiso-C17) + 0.0085871 Phosphatidylethanolamine (15-methyl-hexadecanoyl, iso-C17) + 0.0085871 Phosphatidylglycerol (dioctadecanoyl, n-C18:0) + 0.0085871 Phosphatidylglycerol (14-methyl-hexadecanoyl, anteiso-C17) + 0.0085871 Phosphatidylglycerol (15-methyl-hexadecanoyl, iso-C17) + 0.17619 L-phenylalanine + 0.0079397 Protoheme + 0.16103 L-proline + Protein biosynthesis + 0.0079397 Putrescine + 0.0079397 Pyridoxal 5-phosphate + 0.0079397 Ubiquinone-8 + 0.0079397 Riboflavin + RNA transcription + 0.21675 L-serine + 0.0079397 Siroheme + 0.0079397 sulfate + 0.0079397 Spermidine + 0.0018061 Stearoyllipoteichoic acid (n=24), linked, unsubstituted + 0.0018061 Stearoyllipoteichoic acid (n=24), linked, N-acetyl-D-glucosamine + 0.0018061 Stearoyllipoteichoic acid (n=24), linked, D-alanine substituted + 0.0018061 Stearoyllipoteichoic acid (n=24), linked, glucose substituted + 0.0018061 minor teichoic acid (acetylgalactosamine glucose phosphate, n=30) + 0.0079397 5,6,7,8-Tetrahydrofolate + 0.0079397 Thiamine diphosphate + 0.18684 L-threonine + 0.054496 L-tryptophan + 0.11104 L-tyrosine + 0.0018061 Undecaprenyl diphosphate + 0.028225 UTP + 0.30772 L-valine + 0.0079397 Zinc => 0.0072242 Peptidoglycan polymer (n-1 subunits) + 41.257 ADP + 0.0079397 apoprotein + Produced biomass + 0.0079397 Cobinamide + 0.0079397 5,6-Dimethylbenzimidazole + 45.354 H2O + 41.2491 phosphate + 0.1849 Diphosphate | cytosol | - | - | -
flavin reductase (NAD) | H+ + NADH + Riboflavin => NAD+ + Reduced riboflavin | cytosol | 1.5.1.36, 1.5.1.41 | K55_RS0102565 | -
ferredoxin oxidoreductase | Reduced ferredoxin + NADP+ <=> Oxidized ferredoxin + H+ + NADPH | cytosol | 1.18.1.2 | WP_002262017.1 | -
NADH dehydrogenase (menaquinone-8 & 0 protons) | H+ + Menaquinone 8 + NADH => Menaquinol 8 + NAD+ | cytosol | 1.6.5.3 | I6L88_RS06350 [WP_002262062.1] or WP_019322030.1 | -
NADH dehydrogenase (ubiquinone-8 ) | H+ + NADH + Ubiquinone-8 => NAD+ + Ubiquinol-8 | cytosol | 1.6.5.3 | I6L88_RS06350 [WP_002262062.1] or WP_019322030.1 | -
NADH dehydrogenase (ubiquinone-8 & 3.5 protons) | 4.5 H+ [cytosol] + NADH [cytosol] + Ubiquinone-8 [cytosol] => 3.5 H+ [extracellular space] + NAD+ [cytosol] + Ubiquinol-8 [cytosol] | several | 1.6.5.3 | WP_002262226.1 | -
NADH dehydrogenase (menaquinone-8 & 2 protons) | 3 H+ [cytosol] + Menaquinone 8 [cytosol] + NADH [cytosol] => 2 H+ [extracellular space] + Menaquinol 8 [cytosol] + NAD+ [cytosol] | several | 1.6.5.3 | WP_002262226.1 | -
NADH dehydrogenase (demethylmenaquinone-8 & 2.8 protons) | 2-Demethylmenaquinone 8 [cytosol] + 3.8 H+ [cytosol] + NADH [cytosol] => 2-Demethylmenaquinol 8 [cytosol] + 2.8 H+ [extracellular space] + NAD+ [cytosol] | several | 1.6.5.3 | WP_002262226.1 | -
NADH dehydrogenase (demethylmenaquinone-8 & 0 protons) | 2-Demethylmenaquinone 8 + H+ + NADH => 2-Demethylmenaquinol 8 + NAD+ | cytosol | 1.6.5.3 | I6L88_RS06350 [WP_002262062.1] or WP_019322030.1 | -

Genes: K55_RS0106865, K55_RS0106875, K55_RS0106860, I6L88_RS02085, K55_RS0106880, K55_RS0106870, K55_RS0105255, K55_RS0105250, K55_RS0102425, K55_RS0102565, WP_002262017.1, I6L88_RS06350, WP_019322030.1, WP_002262226.1